One subsystem of Generic genome-scale metabolic model of Homo sapiens (QuantitativeBiology/ai-hackathon-humangem), a genome-scale metabolic model of Homo sapiens: 26 reactions and 25 genes.

1. D-ribose-5-phosphate aldose-ketose-isomerase, EC 5.3.1.6
   ribose-5-phosphate <=> ribulose-5-phosphate  (endoplasmic reticulum)
   Genes: RPIA
   Evidence: PMID 14690456, 14988808, 15234337, 2843500
   Rhea 14657; KEGG R01056; MetaNetX MNXR146354

2. D-Ribose 1,5-phosphomutase, EC 5.4.2.2, 5.4.2.7
   ribose-1-phosphate <=> ribose-5-phosphate  (cytosol)
   Genes: PGM2
   Evidence: PMID 14953458, 3023765, 5769188, 8050998
   Rhea 18793; KEGG R01057; MetaNetX MNXR144330

3. ATP:D-ribose-5-phosphate diphosphotransferase, EC 2.7.6.1
   ATP + ribose-5-phosphate => AMP + H+ + PRPP  (cytosol)
   Genes: PRPS2 or PRPS1 or PRPS1L1
   Evidence: PMID 11101685, 7572345
   Rhea 15609; KEGG R01049; MetaNetX MNXR146142

4. ATP:D-ribose 5-phosphotransferase, EC 2.7.1.15
   ADP + H+ + ribose-5-phosphate <=> ATP + ribose  (cytosol)
   Genes: RBKS
   Evidence: PMID 13295274, 17618002
   Rhea 13697; KEGG R01051; MetaNetX MNXR146237

5. aldehyde dehydrogenase [NAD(P)(+)] (ribose), EC 1.2.1.5
   H+ + NADH + ribose => NAD+ + ribitol  (cytosol)
   Genes: ALDH3B1 or ALDH3A1 or ALDH3B2 or ALDH1A3
   Evidence: PMID 15234337
   MetaNetX MNXR146806 Closed in the default model.

6. D-ribose-5-phosphate aldose-ketose-isomerase, EC 5.3.1.6
   ribose-5-phosphate <=> ribulose-5-phosphate  (cytosol)
   Genes: RPIA
   Evidence: PMID 14690456, 14988808, 15234337, 2843500
   Rhea 14657; KEGG R01056; MetaNetX MNXR146354

7. D-Ribulose-5-phosphate 3-epimerase, EC 5.1.3.1
   D-xylulose-5-phosphate <=> ribulose-5-phosphate  (cytosol)
   Genes: RPE or RPEL1
   Evidence: PMID 15234337, 234468, 2843500
   Rhea 13677; KEGG R01529; MetaNetX MNXR104083

8. transketolase (D-xylulose-5-phosphate), EC 2.2.1.1
   D-xylulose-5-phosphate + ribose-5-phosphate <=> D-glyceraldehyde 3-phosphate + sedoheptulose-7-phosphate  (cytosol)
   Genes: TKTL1 or TKTL2 or TKT
   Evidence: PMID 13385248, 2495942
   Rhea 10508; KEGG R01641; MetaNetX MNXR152016

9. deoxyribose-phosphate aldolase, EC 4.1.2.4
   2-deoxy-D-ribose-5-phosphate <=> acetaldehyde + D-glyceraldehyde 3-phosphate  (cytosol)
   Genes: DERA
   Evidence: PMID 4989681, 9226884
   Rhea 12821; KEGG R01066; MetaNetX MNXR153402

10. D-Fructose 6-phosphate:D-glyceraldehyde-3-phosphate glycolaldehyde transferase, EC 2.2.1.1
   D-xylulose-5-phosphate + erythrose-4-phosphate <=> fructose-6-phosphate + D-glyceraldehyde 3-phosphate  (cytosol)
   Genes: TKTL1 or TKTL2 or TKT
   Evidence: PMID 234468, 2495942, 2843500, 3089282, 5141430, 7115375, 7154948, 9924800
   KEGG R01067; MetaNetX MNXR124172

11. sedoheptulose-7-phosphate:D-glyceraldehyde-3-phosphate glyceronetransferase, EC 2.2.1.2
   D-glyceraldehyde 3-phosphate + sedoheptulose-7-phosphate <=> erythrose-4-phosphate + fructose-6-phosphate  (cytosol)
   Genes: TALDO1
   Evidence: PMID 8549825
   KEGG R08575; MetaNetX MNXR124173

12. ATP:Sedoheptulose 7-phosphate 1-phosphotransferase, EC 2.7.1.11
   ATP + sedoheptulose-7-phosphate => ADP + H+ + sedoheptulose-1,7-bisphosphate  (cytosol)
   Genes: PFKP or PFKL
   Evidence: PMID 4084320, 4272358
   Rhea 31443; KEGG R01843; MetaNetX MNXR145949

13. MAR20070, EC 3.1.3.11
   H2O + sedoheptulose-1,7-bisphosphate => Pi + sedoheptulose-7-phosphate  (cytosol)
   Evidence: PMID 6998788
   Rhea 17461; KEGG R01845; MetaNetX MNXR146377
   Note: https://doi.org/10.1007/BF02702726

14. ATP:sedoheptulose 7-phosphate, EC 2.7.1.14
   ATP + sedoheptulose <=> ADP + H+ + sedoheptulose-7-phosphate  (cytosol)
   Genes: SHPK
   Rhea 23844; KEGG R01844; MetaNetX MNXR147450

15. 2-deoxy-D-ribose 1-phosphate 1,5-phosphomutase, EC 5.4.2.7
   2-deoxy-D-ribose-1-phosphate <=> 2-deoxy-D-ribose-5-phosphate  (cytosol)
   Genes: PGM2
   Evidence: PMID 3023765
   Rhea 27658; KEGG R02749; MetaNetX MNXR146101

16. ATP:2-deoxy-D-ribose 5-phosphotransferase, EC 2.7.1.15
   ATP + deoxyribose => 2-deoxy-D-ribose-5-phosphate + ADP + H+  (cytosol)
   Genes: RBKS
   Rhea 30871; KEGG R02750

17. Glucose 6-Phosphate Dehydrogenase, EC 1.1.1.49
   glucose-6-phosphate + NADP+ => glucono-1,5-lactone-6-phosphate + H+ + NADPH  (cytosol)
   Genes: G6PD
   Evidence: PMID 13575411, 15774558, 16756494, 2753047, 4169027, 4382012
   Rhea 15841; KEGG R00835; MetaNetX MNXR192434
   Note: Harpers illustrated Biochemistry (2009) 28th edition pages 174-183, ISBN:9781282335806

18. 6-Phospho-D-glucono-1,5-lactone lactonohydrolase, EC 3.1.1.31
   glucono-1,5-lactone-6-phosphate + H2O => 6-phospho-D-gluconate + H+  (cytosol)
   Genes: PGLS
   Evidence: PMID 3858849, 3932573, 6852020, 971315
   Rhea 12556; KEGG R02035; MetaNetX MNXR188641

19. Phosphogluconate dehydrogenase, EC 1.1.1.44
   6-phospho-D-gluconate + NADP+ => CO2 + NADPH + ribulose-5-phosphate  (cytosol)
   Genes: PGD
   Evidence: PMID 12398160, 1504088, 15558954, 16756494, 2753047, 3943305, 6212636, 7194116, 7225115, 7623792, 4382012, 13575411
   Rhea 10117, 10116; KEGG R01528; MetaNetX MNXR100389
   Note: Harpers illustrated Biochemistry (2009) 28th edition pages 174-183, ISBN:9781282335806

20. ATP:D-gluconate 6-phosphotransferase, EC 2.3.1.57
   6-phospho-D-gluconate + ADP + H+ => ATP + D-gluconic acid  (cytosol)
   Genes: IDNK
   Evidence: PMID 10978316
   Rhea 19433; KEGG R01737; MetaNetX MNXR100390 Closed in the default model.

21. ATP:sedoheptulose 1-phosphotransferase, EC 2.7.1.3
   ATP + sedoheptulose <=> ADP + H+ + sedoheptulose-1-phosphate  (cytosol)
   KEGG R03819; MetaNetX MNXR148381

22. L-Arabinitol 4-Dehydrogenase, EC 3.1.1.4
   NAD+ + D-Arabitol <=> H+ + L-xylulose + NADH  (cytosol)
   Evidence: PMID 16435225
   MetaNetX MNXR154181

23. D-glucose-6-phosphate:NADP+ 1-oxidoreductase, EC 1.1.1.49
   glucose-6-phosphate + NADP+ => glucono-1,5-lactone-6-phosphate + H+ + NADPH  (endoplasmic reticulum)
   Genes: G6PD
   Evidence: PMID 15774558, 16756494, 2753047, 4169027
   Rhea 15841; KEGG R00835; MetaNetX MNXR192434

24. 6-Phospho-D-glucono-1,5-lactone lactonohydrolase, EC 3.1.1.31
   glucono-1,5-lactone-6-phosphate + H2O => 6-phospho-D-gluconate + H+  (endoplasmic reticulum)
   Genes: H6PD
   Evidence: PMID 3858849, 3932573, 6852020, 971315
   Rhea 12556; KEGG R02035; MetaNetX MNXR188641

25. 6-phospho-D-gluconate:NADP+ 2-oxidoreductase (decarboxylating), EC 1.1.1.44
   6-phospho-D-gluconate + NADP+ => CO2 + NADPH + ribulose-5-phosphate  (endoplasmic reticulum)
   Evidence: PMID 12398160, 1504088, 15558954, 16756494, 2753047, 3943305, 6212636, 7194116, 7225115, 7623792
   Rhea 10117, 10116; KEGG R01528; MetaNetX MNXR100389

26. D-glucose-6-phosphate:NAD+ 1-oxidoreductase, EC 3.1.1.31
   glucono-1,5-lactone-6-phosphate + H+ + NADH <=> glucose-6-phosphate + NAD+  (endoplasmic reticulum)
   Genes: H6PD
   Rhea 38215; KEGG R10520; MetaNetX MNXR153708

Subsystem: Pentose phosphate pathway